A KEGG organism pathway
Organism: Desulfocurvibacter africanus subsp. africanus (Prokaryotes > Bacteria > Thermodesulfobacteriota > Desulfocurvibacter)
The steps and any description are KEGG's general ones. This genome's genes are matched to them by orthology.
Only part of this genome's gene assignments is listed here.

## Reactions
Sulfate => Adenylyl sulfate. ATP + Sulfate <=> Diphosphate + Adenylyl sulfate (R00529, EC 2.7.7.4). Catalysed by sulfate adenylyltransferase: Desaf_2972.
Adenylyl sulfate => Sulfite. AMP + Sulfite + FAD <=> Adenylyl sulfate + FADH2 (R08553, EC 1.8.99.2). Catalysed by adenylylsulfate reductase, subunit A: Desaf_0338.
Hydrogen sulfide => L-Cysteine. O-Acetyl-L-serine + Hydrogen sulfide <=> L-Cysteine + Acetate (R00897, EC 2.5.1.47). Catalysed by cysteine synthase: Desaf_1274.

Name of this pathway: Sulfur cycle - Desulfocurvibacter africanus subsp. africanus
KEGG pathway daf01320
Class: Pathway map

## Modules complete in this genome
Cysteine biosynthesis, serine => cysteine (M00021)
